KBase model GCF_000250655.1: Arginine and proline metabolism
Organism: Paenibacillus mucilaginosus 3016
24 reactions and 30 genes.
The model file names no subsystems; reactions are grouped by the subsystem or pathway that their identifiers have in BiGG, VMH, KEGG or MetaCyc, so a group may be only a fragment of its pathway.

1. N2-Acetyl-L-ornithine:2-oxoglutarate aminotransferase (rxn01637_c0), EC 2.6.1.11
   2-Oxoglutarate + N-Acetylornithine <-> L-Glutamate + 2-Acetamido-5-oxopentanoate  (cytosol)
   Genes: PM3016_RS00590
   KEGG R02283

2. Acetyl-CoA:L-glutamate N-acetyltransferase (rxn00192_c0), EC 2.3.1.1
   Acetyl-CoA + L-Glutamate -> CoA + H+ + N-Acetyl-L-glutamate  (cytosol)
   Genes: PM3016_RS00580 and PM3016_RS27325
   KEGG R00259

3. N2-Acetyl-L-ornithine:L-glutamate N-acetyltransferase (rxn01636_c0), EC 2.3.1.35
   L-Glutamate + N-Acetylornithine <-> Ornithine + N-Acetyl-L-glutamate  (cytosol)
   Genes: PM3016_RS00580
   KEGG R02282

4. L-ornithine ammonia-lyase (cyclizing; L-proline-forming) (rxn00471_c0), EC 4.3.1.12
   Ornithine -> NH3 + L-Proline  (cytosol)
   Genes: PM3016_RS21985
   KEGG R00671

5. Proline dehydrogenase (rxn09188_c0), EC 1.5.99.8
   FAD + L-Proline <-> FADH2 + 1-Pyrroline-5-carboxylate  (cytosol)
   Genes: PM3016_RS35760

6. L-Proline:NADP+ 5-oxidoreductase (rxn00931_c0), EC 1.5.1.2
   NADP + L-Proline <-> NADPH + 2 H+ + 1-Pyrroline-5-carboxylate  (cytosol)
   Genes: PM3016_RS26400
   KEGG R01251

7. L-Proline:NAD+ 5-oxidoreductase (rxn00929_c0), EC 1.5.1.2
   NAD + L-Proline <-> NADH + 2 H+ + 1-Pyrroline-5-carboxylate  (cytosol)
   Genes: PM3016_RS26400
   KEGG R01248

8. N2-Acetyl-L-ornithine amidohydrolase (rxn00469_c0), EC 3.5.1.14, 3.5.1.16
   H2O + N-Acetylornithine <-> Acetate + Ornithine  (cytosol)
   Genes: PM3016_RS28225
   KEGG R00669

9. L-Ornithine:2-oxo-acid aminotransferase (rxn00467_c0), EC 2.6.1.13
   2-Oxoglutarate + Ornithine <-> L-Glutamate + L-Glutamate5-semialdehyde  (cytosol)
   Genes: PM3016_RS28570
   KEGG R00667

10. putrescine:2-oxoglutarate aminotransferase (rxn00856_c0), EC 2.6.1.29, 2.6.1.82
   2-Oxoglutarate + Putrescine <-> L-Glutamate + 4-Aminobutanal  (cytosol)
   Genes: PM3016_RS34200
   KEGG R01155

11. 4-Aminobutyraldehyde:NAD+ oxidoreductase (rxn01459_c0), EC 1.2.1.3
   H2O + NADP + 4-Aminobutanal -> NADPH + 2 H+ + GABA  (cytosol)
   Genes: PM3016_RS28820 and PM3016_RS06685 and PM3016_RS19105 and PM3016_RS34190 and PM3016_RS11185 and PM3016_RS14160
   KEGG R01986

12. 4-aminobutanal:NAD+ 1-oxidoreductase (rxn01851_c0), EC 1.2.1.-, 1.2.1.19, 1.2.1.3
   H2O + NAD + 4-Aminobutanal -> NADH + 2 H+ + GABA  (cytosol)
   Genes: PM3016_RS28820 and PM3016_RS06685 and PM3016_RS19105 and PM3016_RS34190 and PM3016_RS11185 and PM3016_RS14160
   KEGG R02549

13. L-glutamate 5-semialdehyde dehydratase (spontaneous) (rxn02374_c0)
   L-Glutamate5-semialdehyde -> H2O + H+ + 1-Pyrroline-5-carboxylate  (cytosol)
   KEGG R03314

14. L-Glutamate 5-semialdehyde:NAD+ oxidoreductase (rxn00183_c0), EC 1.2.1.88, 1.5.1.12
   H2O + NAD + L-Glutamate5-semialdehyde -> NADH + L-Glutamate + 2 H+  (cytosol)
   Genes: PM3016_RS35755
   KEGG R00245

15. Carbamoyl-phosphate:L-ornithine carbamoyltransferase (rxn01019_c0), EC 2.1.3.3
   Ornithine + Carbamoylphosphate -> Phosphate + H+ + Citrulline  (cytosol)
   Genes: PM3016_RS00595
   KEGG R01398

16. ATP:N-acetyl-L-glutamate 5-phosphotransferase (rxn01917_c0), EC 2.7.2.8
   ATP + N-Acetyl-L-glutamate <-> ADP + n-acetylglutamyl-phosphate  (cytosol)
   Genes: PM3016_RS00585
   KEGG R02649

17. N-acetyl-L-glutamate-5-semialdehyde:NADP+ 5-oxidoreductase (phosphrylating) (rxn02465_c0), EC 1.2.1.38
   NADPH + H+ + n-acetylglutamyl-phosphate -> NADP + Phosphate + 2-Acetamido-5-oxopentanoate  (cytosol)
   Genes: PM3016_RS00575 and PM3016_RS21385
   KEGG R03443

18. 4-Guanidinobutanamide amidohydrolase (rxn02275_c0), EC 3.5.1.4
   H2O + 4-Guanidinobutanamide -> NH3 + 4-Guanidinobutanoate  (cytosol)
   Genes: PM3016_RS26375
   KEGG R03180

19. L-arginine carboxy-lyase (agmatine-forming) (rxn00405_c0), EC 4.1.1.19
   L-Arginine + H+ -> CO2 + Agmatine  (cytosol)
   Genes: PM3016_RS04485 or PM3016_RS26095
   KEGG R00566

20. Agmatine amidinohydrolase (rxn00858_c0), EC 3.5.3.11
   H2O + Agmatine -> Urea + Putrescine  (cytosol)
   Genes: PM3016_RS35255
   KEGG R01157

21. L-Arginine amidinohydrolase (rxn00394_c0), EC 3.5.3.1
   H2O + L-Arginine -> Ornithine + Urea  (cytosol)
   Genes: PM3016_RS28545 and PM3016_RS26130 and PM3016_RS28540
   KEGG R00551

22. trans-4-Hydroxy-L-proline:(acceptor) oxidoreductase (rxn02359_c0), EC 1.5.-.-
   FAD + trans-4-Hydroxy-L-proline <-> FADH2 + 3-Hydroxy-L-1-pyrroline-5-carboxylate  (cytosol)
   Genes: PM3016_RS35760
   KEGG R03295

23. L-glutamate-5-semialdehyde:NADP+ 5-oxidoreductase (phosphorylating) (rxn02373_c0), EC 1.2.1.41
   NADPH + H+ + L-Glutamyl 5-phosphate -> NADP + Phosphate + L-Glutamate5-semialdehyde  (cytosol)
   Genes: PM3016_RS26390
   KEGG R03313

24. Urea-1-carboxylate amidohydrolase (rxn00002_c0), EC 3.5.1.54
   H2O + 3 H+ + Allophanate -> 2 CO2 + 2 NH3  (cytosol)
   Genes: PM3016_RS31670 and PM3016_RS31675
   KEGG R00005